One subsystem of Results_151012_glucose_0.25_iMM904_NADcorrected_1127_FTHFLm_g_m_n_c (tlawrence3/Tasmanian-Devil), a genome-scale metabolic model of Saccharomyces cerevisiae S288C: 7 reactions and 12 genes.
The model file names no subsystems; reactions are grouped by the subsystem or pathway that their identifiers have in BiGG, VMH, KEGG or MetaCyc, so a group may be only a fragment of its pathway.

1. Adenylosuccinate synthase, EC 6.3.4.4
   L_Aspartate + IMP => N6 1 2 Dicarboxyethyl AMP  (cytosol)
   Genes: ADE12 [YNL220W]

2. Adenylsuccinate lyase, EC 4.3.2.2
   N6 1 2 Dicarboxyethyl AMP <=> AMP + Fumarate  (cytosol)
   Genes: ADE13 [YLR359W]

3. Phosphoribosylaminoimidazolecarboxamide formyltransferase, EC 2.1.2.3
   10_Formyltetrahydrofolate + 5 Amino 1 5 Phospho D ribosyl imidazole 4 carboxamide <=> 5 Formamido 1 5 phospho D ribosyl imidazole 4 carboxamide + 5 6 7 8 Tetrahydrofolate  (cytosol)
   Genes: ADE16 [YLR028C] or ADE17 [YMR120C]

4. IMP cyclohydrolase, EC 2.1.2.3, 3.5.4.10
   IMP <=> 5 Formamido 1 5 phospho D ribosyl imidazole 4 carboxamide  (cytosol)
   Genes: ADE16 [YLR028C] or ADE17 [YMR120C]

5. CTP synthase (glutamine), EC 6.3.4.2
   L_Glutamine + UMP => CMP + L_Glutamate  (cytosol)
   Genes: URA7 [YBL039C] or URA8 [YJR103W]

6. IMP dehydrogenase, EC 1.1.1.205
   IMP => Xanthosine 5 phosphate  (cytosol)
   Genes: IMD2 [YHR216W] or IMD3 [YLR432W] or YAR075W or IMD4 [YML056C] or YAR073W

7. GMP synthase, EC 6.3.5.2
   L_Glutamine + Xanthosine 5 phosphate => L_Glutamate + GMP  (cytosol)
   Genes: GUA1 [YMR217W]

Genes: ADE13, ADE12, ADE16, ADE17, URA7, URA8, GUA1, IMD2, IMD3, YAR075W, IMD4, YAR073W

Subsystem: Purine and Pyrimidine Biosynthesis